A KEGG organism pathway
Organism: Brucella melitensis ATCC 23457 (Prokaryotes > Bacteria > Alphaproteobacteria > Brucella)
Projected from a reference pathway through KEGG orthologs, so not all of it need apply to this organism.

Reaction sequence 1 (genes listed for only part of it):
1) L-Glutamate => 4-Aminobutanoate. Reaction R00261. No gene is listed for this step.
2) 4-Aminobutanoate <=> Succinate semialdehyde. 4-Aminobutanoate + Pyruvate <=> Succinate semialdehyde + L-Alanine (R10178, EC 2.6.1.96). Catalysed by 4-aminobutyrate---pyruvate transaminase: BMEA_A0199.
3) Succinate semialdehyde => Succinate. Succinate semialdehyde + NAD+ + H2O <=> Succinate + NADH + H+ (R00713, EC 1.2.1.16). Catalysed by succinate-semialdehyde dehydrogenase / glutarate-semialdehyde dehydrogenase: BMEA_A1697, BMEA_B0378. Alternatively: Succinate semialdehyde + NADP+ + H2O <=> Succinate + NADPH + H+ (R00714, EC 1.2.1.16, 1.2.1.79). Catalysed by succinate-semialdehyde dehydrogenase / glutarate-semialdehyde dehydrogenase: BMEA_A1697, BMEA_B0378.

Further reactions:
  L-Glutamate <=> Ammonia + 2-Oxoglutarate. L-Glutamate + NAD+ + H2O <=> 2-Oxoglutarate + Ammonia + NADH + H+ (R00243, EC 1.4.1.2). Catalysed by glutamate dehydrogenase: BMEA_A1869.
  L-Glutamate <=> Ammonia + 2-Oxoglutarate. L-Glutamate + NADP+ + H2O <=> 2-Oxoglutarate + Ammonia + NADPH + H+ (R00248, EC 1.4.1.13, 1.4.1.4). Catalysed by glutamate dehydrogenase (NADP+): BMEA_A0235; glutamate synthase (NADPH) large chain: BMEA_B0058; glutamate synthase (NADPH) small chain: gltD (BMEA_B0059).
  L-Glutamine + 2-Oxoglutarate => L-Glutamate. 2 L-Glutamate + NADP+ <=> L-Glutamine + 2-Oxoglutarate + NADPH + H+ (R00114, EC 1.4.1.13). Catalysed by glutamate synthase (NADPH) large chain: BMEA_B0058; glutamate synthase (NADPH) small chain: gltD.
  L-Glutamate => L-Glutamine. ATP + L-Glutamate + Ammonia <=> ADP + Orthophosphate + L-Glutamine (R00253, EC 6.3.1.2). Catalysed by glutamine synthetase: glnA (BMEA_A1045), BMEA_B0710, BMEA_B0746.
  L-Glutamine => Ammonia + L-Glutamate. L-Glutamine + H2O <=> L-Glutamate + Ammonia (R00256, EC 3.5.1.2, 6.3.5.5). Catalysed by carbamoyl-phosphate synthase large subunit: carB (BMEA_A1541); carbamoyl-phosphate synthase small subunit: carA (BMEA_A1536); phosphoribosylformylglycinamidine synthase subunit PurQ / glutaminase: purQ (BMEA_A0879).
  L-Glutamine => Carbamoyl phosphate. 2 ATP + L-Glutamine + HCO3- + H2O <=> 2 ADP + Orthophosphate + L-Glutamate + Carbamoyl phosphate (R00575, EC 6.3.5.5). Catalysed by carbamoyl-phosphate synthase large subunit: carB; carbamoyl-phosphate synthase small subunit: carA.
  L-Glutamine => D-Glucosamine 6-phosphate. L-Glutamine + D-Fructose 6-phosphate <=> L-Glutamate + D-Glucosamine 6-phosphate (R00768, EC 2.6.1.16). Catalysed by glutamine---fructose-6-phosphate transaminase (isomerizing): glmS (BMEA_B0556), BMEA_B0894.
  L-Glutamine => 5-Phosphoribosylamine. 5-Phosphoribosylamine + Diphosphate + L-Glutamate <=> L-Glutamine + 5-Phospho-alpha-D-ribose 1-diphosphate + H2O (R01072, EC 2.4.2.14). Catalysed by amidophosphoribosyltransferase: purF (BMEA_A0480).
  (S)-1-Pyrroline-5-carboxylate <=> L-Glutamate. (S)-1-Pyrroline-5-carboxylate + NAD+ + 2 H2O <=> L-Glutamate + NADH + H+ (R00707, EC 1.2.1.88). Catalysed by RHH-type transcriptional regulator, proline utilization regulon repressor / proline dehydrogenase / delta 1-pyrroline-5-carboxylate dehydrogenase: BMEA_B0697.
  (S)-1-Pyrroline-5-carboxylate <=> L-Glutamate. (S)-1-Pyrroline-5-carboxylate + NADP+ + 2 H2O <=> L-Glutamate + NADPH + H+ (R00708, EC 1.2.1.88). Catalysed by RHH-type transcriptional regulator, proline utilization regulon repressor / proline dehydrogenase / delta 1-pyrroline-5-carboxylate dehydrogenase: BMEA_B0697.
  L-Aspartate <=> Oxaloacetate. L-Aspartate + 2-Oxoglutarate <=> Oxaloacetate + L-Glutamate (R00355, EC 2.6.1.1). Catalysed by aspartate aminotransferase: BMEA_A1547.
  L-Asparagine => L-Aspartate. L-Asparagine + H2O <=> L-Aspartate + Ammonia (R00485, EC 3.5.1.1). Catalysed by L-asparaginase: BMEA_A2017, BMEA_A2019.
  L-Aspartate => Fumarate. L-Aspartate <=> Fumarate + Ammonia (R00490, EC 4.3.1.1). Catalysed by aspartate ammonia-lyase: BMEA_A2015.
  L-Aspartate => N6-(1,2-Dicarboxyethyl)-AMP. GTP + IMP + L-Aspartate <=> GDP + Orthophosphate + N6-(1,2-Dicarboxyethyl)-AMP (R01135, EC 6.3.4.4). Catalysed by adenylosuccinate synthase: purA (BMEA_A1736).
  N6-(1,2-Dicarboxyethyl)-AMP => Fumarate. N6-(1,2-Dicarboxyethyl)-AMP <=> Fumarate + AMP (R01083, EC 4.3.2.2). Catalysed by adenylosuccinate lyase: purB (BMEA_A0887).
  L-Aspartate => N-Carbamoyl-L-aspartate. Carbamoyl phosphate + L-Aspartate <=> Orthophosphate + N-Carbamoyl-L-aspartate (R01397, EC 2.1.3.2). Catalysed by aspartate carbamoyltransferase catalytic subunit: pyrB (BMEA_B0574).
  L-Aspartate => N-(L-Arginino)succinate. ATP + L-Citrulline + L-Aspartate <=> AMP + Diphosphate + N-(L-Arginino)succinate (R01954, EC 6.3.4.5). Catalysed by argininosuccinate synthase: argG (BMEA_A0077).
  N-(L-Arginino)succinate => Fumarate. N-(L-Arginino)succinate <=> Fumarate + L-Arginine (R01086, EC 4.3.2.1). Catalysed by argininosuccinate lyase: argH (BMEA_A2038).

Compounds on the reference map, across all species:
Ammonia; Pyruvate; L-Glutamate; 2-Oxoglutarate; Oxaloacetate; L-Alanine; Succinate; L-Aspartate; L-Glutamine; Fumarate; L-Asparagine; Carbamoyl phosphate; Succinate semialdehyde; 4-Aminobutanoate; D-Glucosamine 6-phosphate; D-Aspartate; N-Carbamoyl-L-aspartate; 2-Oxoglutaramate; N-Acetyl-L-aspartate; 2-Oxosuccinamate; 5-Phosphoribosylamine; N-(L-Arginino)succinate; N6-(1,2-Dicarboxyethyl)-AMP; (S)-1-Pyrroline-5-carboxylate

Name of this pathway: Alanine, aspartate and glutamate metabolism - Brucella melitensis ATCC 23457
KEGG pathway bmi00250
Class: Metabolism > Amino acid metabolism
